# Cardiolipin Biosynthesis CL(8:0/21:0/i-24:0/i-24:0) (SMP0252897)

Organism: Homo sapiens
Category: Metabolite Pathway / Metabolic

## Summary
Cardiolipin (CL) is an important component of the inner mitochondrial membrane where it constitutes about 20% of the total lipid composition. It is essential for the optimal function of numerous enzymes that are involved in mitochondrial energy metabolism (Wikipedia). Cardiolipin biosynthesis occurs mainly in the mitochondria, but there also exists an alternative synthesis route for CDP-diacylglycerol that takes place in the endoplasmic reticulum. This second route may supplement this pathway. All membrane-localized enzymes are coloured dark green in the image. First, dihydroxyacetone phosphate (or glycerone phosphate) from glycolysis is used by the cytosolic enzyme glycerol-3-phosphate dehydrogenase [NAD(+)] to synthesize sn-glycerol 3-phosphate. Second, the mitochondrial outer membrane enzyme glycerol-3-phosphate acyltransferase esterifies an acyl-group to the sn-1 position of sn-glycerol 3-phosphate to form 1-acyl-sn-glycerol 3-phosphate (lysophosphatidic acid or LPA). Third, the enzyme 1-acyl-sn-glycerol-3-phosphate acyltransferase converts LPA into phosphatidic acid (PA or 1,2-diacyl-sn-glycerol 3-phosphate) by esterifying an acyl-group to the sn-2 position of the glycerol backbone. PA is then transferred to the inner mitochondrial membrane to continue cardiolipin synthesis. Fourth, magnesium-dependent phosphatidate cytidylyltransferase catalyzes the conversion of PA into CDP-diacylglycerol. Fifth, CDP-diacylglycerol--glycerol-3-phosphate 3-phosphatidyltransferase synthesizes phosphatidylglycerophosphate (PGP). Sixth, phosphatidylglycerophosphatase and protein-tyrosine phosphatase dephosphorylates PGP to form phosphatidylglycerol (PG). Last, cardiolipin synthase catalyzes the synthesis of cardiolipin by transferring a phosphatidyl group from a second CDP-diacylglycerol to PG. It requires a divalent metal cation cofactor.

## References
PMID 16678169, PMID 21173190, PMID 22409430, PMID 16460752, PMID 24549054, PMID 7772607, PMID 14702039, PMID 17974005